One subsystem of filtered-Reactions.tbl (DriesClose/Validation-PaRMMoSaHN), a genome-scale metabolic model of an organism or community that the file does not name: 4 reactions and 4 genes.

1. ATP:(R)-glycerate 2-phosphotransferase, EC 2.7.1.31
   ATP + Glycerate => H+ + ADP + 2-Phospho-D-glycerate  (cytosol)
   Genes: KDHFCO_08775 or KDHFCO_08780

2. L-Serine:glyoxylate aminotransferase, EC 2.6.1.45
   Glyoxalate + L-Serine <=> Glycine + Hydroxypyruvate  (cytosol)
   Genes: KDHFCO_02425

3. 5,10-Methylenetetrahydrofolate:glycine hydroxymethyltransferase, EC 2.1.2.1
   H2O + Glycine + 5-10-Methylenetetrahydrofolate <=> L-Serine + Tetrahydrofolate  (cytosol)
   Genes: KDHFCO_02995

4. 5,10-methylenetetrahydromethanopterin:glycine hydroxymethyltransferase, EC 2.1.2.1
   L-Serine + H4MPT => H2O + Glycine + 5,10-Methylenetetrahydromethanopterin  (cytosol)
   Genes: KDHFCO_02995 Closed in the default model.

Subsystem: photorespiration II